Biosynthesis of nucleotide sugars - Phyllobacterium sp. 628
KEGG pathway phyl01250
Organism: Phyllobacterium sp. 628 (Prokaryotes > Bacteria > Alphaproteobacteria > Phyllobacterium)
Derived from the reference map by orthology, which does not show that the pathway is active here.
Class: Pathway map

[UDP-MurNAc biosynthesis, Fru-6P => UDP-MurNAc (module M00995, complete in this genome)]
1) D-Fructose 6-phosphate => D-Glucosamine 6-phosphate. L-Glutamine + D-Fructose 6-phosphate <=> L-Glutamate + D-Glucosamine 6-phosphate (R00768, EC 2.6.1.16). Catalysed by glutamine---fructose-6-phosphate transaminase (isomerizing): glmS (HB779_14315), HB779_18705.
2) D-Glucosamine 6-phosphate => alpha-D-Glucosamine 1-phosphate. alpha-D-Glucosamine 1-phosphate <=> D-Glucosamine 6-phosphate (R02060, EC 5.4.2.10). Catalysed by phosphoglucosamine mutase: HB779_02355.
3) alpha-D-Glucosamine 1-phosphate => N-Acetyl-alpha-D-glucosamine 1-phosphate. Acetyl-CoA + alpha-D-Glucosamine 1-phosphate <=> CoA + N-Acetyl-alpha-D-glucosamine 1-phosphate (R05332, EC 2.3.1.157). Catalysed by bifunctional UDP-N-acetylglucosamine pyrophosphorylase / glucosamine-1-phosphate N-acetyltransferase: glmU (HB779_14320).
4) N-Acetyl-alpha-D-glucosamine 1-phosphate => UDP-N-acetyl-alpha-D-glucosamine. UTP + N-Acetyl-alpha-D-glucosamine 1-phosphate <=> Diphosphate + UDP-N-acetyl-alpha-D-glucosamine (R00416, EC 2.7.7.23). Catalysed by bifunctional UDP-N-acetylglucosamine pyrophosphorylase / glucosamine-1-phosphate N-acetyltransferase: glmU.
5) UDP-N-acetyl-alpha-D-glucosamine => UDP-N-acetyl-3-(1-carboxyvinyl)-D-glucosamine. Phosphoenolpyruvate + UDP-N-acetyl-alpha-D-glucosamine <=> UDP-N-acetyl-3-(1-carboxyvinyl)-D-glucosamine + Orthophosphate (R00660, EC 2.5.1.7). Catalysed by UDP-N-acetylglucosamine 1-carboxyvinyltransferase: murA (HB779_08280).
6) UDP-N-acetyl-3-(1-carboxyvinyl)-D-glucosamine => UDP-N-acetylmuramate. UDP-N-acetylmuramate + NAD+ <=> UDP-N-acetyl-3-(1-carboxyvinyl)-D-glucosamine + NADH + H+ (R03191, EC 1.3.1.98). Catalysed by UDP-N-acetylmuramate dehydrogenase: murB (HB779_18445). Alternatively: UDP-N-acetylmuramate + NADP+ <=> UDP-N-acetyl-3-(1-carboxyvinyl)-D-glucosamine + NADPH + H+ (R03192, EC 1.3.1.98). Catalysed by UDP-N-acetylmuramate dehydrogenase: murB.

[dTDP-L-Rha biosynthesis, Glc-1P => dTDP-L-Rha (module M00793, complete in this genome)]
1) D-Glucose 1-phosphate => dTDP-glucose. dTTP + D-Glucose 1-phosphate <=> Diphosphate + dTDP-glucose (R02328, EC 2.7.7.24). Catalysed by glucose-1-phosphate thymidylyltransferase: rfbA (HB779_09095).
2) dTDP-glucose => dTDP-4-oxo-6-deoxy-D-glucose. dTDP-glucose <=> dTDP-4-oxo-6-deoxy-D-glucose + H2O (R06513, EC 4.2.1.46). Catalysed by dTDP-glucose 4,6-dehydratase: rfbB (HB779_09085).
3) dTDP-4-oxo-6-deoxy-D-glucose <=> dTDP-4-dehydro-beta-L-rhamnose (R06514, EC 5.1.3.13). Catalysed by dTDP-4-dehydrorhamnose 3,5-epimerase: rfbC (HB779_09090).
4) dTDP-4-dehydro-beta-L-rhamnose => dTDP-L-rhamnose. dTDP-L-rhamnose + NADP+ <=> dTDP-4-dehydro-beta-L-rhamnose + NADPH + H+ (R02777, EC 1.1.1.133). Catalysed by dTDP-4-dehydrorhamnose reductase: rfbD (HB779_09080).

[UDP-Glc biosynthesis, Glc => UDP-Glc (module M00549, complete in this genome)]
1) alpha-D-Glucose => alpha-D-Glucose 6-phosphate. ATP + alpha-D-Glucose <=> ADP + alpha-D-Glucose 6-phosphate (R01786, EC 2.7.1.2). Catalysed by glucokinase: HB779_04800.
2) alpha-D-Glucose 6-phosphate => D-Glucose 1-phosphate. D-Glucose 1-phosphate <=> alpha-D-Glucose 6-phosphate (R00959, EC 5.4.2.2). Catalysed by phosphoglucomutase: HB779_06585.
3) D-Glucose 1-phosphate => UDP-glucose. UTP + D-Glucose 1-phosphate <=> Diphosphate + UDP-glucose (R00289, EC 2.7.7.9). Catalysed by UTP--glucose-1-phosphate uridylyltransferase: galU (HB779_20295).

[UDP-GlcA/GalA biosynthesis, UDP-Glc => UDP-GlcA => UDP-GalA (module M00999, complete in this genome)]
1) UDP-glucose => UDP-glucuronate. UDP-glucose + H2O + 2 NAD+ <=> UDP-glucuronate + 2 NADH + 2 H+ (R00286, EC 1.1.1.22). Catalysed by UDPglucose 6-dehydrogenase: HB779_18655.
2) UDP-glucuronate <=> UDP-D-galacturonate (R01385, EC 5.1.3.6). Catalysed by UDP-glucuronate 4-epimerase: HB779_10175.

[CMP-KDO biosynthesis, ribulose-5P => CMP-KDO (module M00063, partly present)]
1) D-Ribulose 5-phosphate => D-Arabinose 5-phosphate. D-Arabinose 5-phosphate <=> D-Ribulose 5-phosphate (R01530, EC 5.3.1.13). Catalysed by arabinose-5-phosphate isomerase: HB779_20280.
2) D-Arabinose 5-phosphate => 3-Deoxy-D-manno-octulosonate 8-phosphate. 3-Deoxy-D-manno-octulosonate 8-phosphate + Orthophosphate <=> Phosphoenolpyruvate + D-Arabinose 5-phosphate + H2O (R03254, EC 2.5.1.55). Catalysed by 2-dehydro-3-deoxyphosphooctonate aldolase (KDO 8-P synthase): kdsA (HB779_13580).
3) 3-Deoxy-D-manno-octulosonate 8-phosphate => 3-Deoxy-D-manno-octulosonate. Reaction R03350. No gene is listed for this step.
4) 3-Deoxy-D-manno-octulosonate => CMP-3-deoxy-D-manno-octulosonate. CTP + 3-Deoxy-D-manno-octulosonate <=> Diphosphate + CMP-3-deoxy-D-manno-octulosonate (R03351, EC 2.7.7.38). Catalysed by 3-deoxy-manno-octulosonate cytidylyltransferase (CMP-KDO synthetase): HB779_07685.

[UDP-MurNAc biosynthesis, anhMurNAc => UDP-MurNAc (module M00996, partly present)]
1) 1,6-Anhydro-N-acetyl-beta-muramate => N-Acetylmuramic acid 6-phosphate. ATP + 1,6-Anhydro-N-acetyl-beta-muramate + H2O <=> ADP + N-Acetylmuramic acid 6-phosphate (R12755, EC 2.7.1.170). Catalysed by anhydro-N-acetylmuramic acid kinase: HB779_15275.
2) N-Acetylmuramic acid 6-phosphate => N-Acetylmuramate. Reaction R11785. No gene is listed for this step.
3) N-Acetylmuramate => N-Acetylmuramic acid alpha-1-phosphate. N-Acetylmuramate + ATP <=> N-Acetylmuramic acid alpha-1-phosphate + ADP (R11024, EC 2.7.1.221). Catalysed by N-acetylmuramate 1-kinase: tsaE (HB779_04490).
4) N-Acetylmuramic acid alpha-1-phosphate => UDP-N-acetylmuramate. N-Acetylmuramic acid alpha-1-phosphate + UTP <=> UDP-N-acetylmuramate + Diphosphate (R11025, EC 2.7.7.99). Catalysed by N-acetyl-alpha-D-muramate 1-phosphate uridylyltransferase: HB779_04495.

[Further reactions]
  UDP-N-acetyl-alpha-D-glucosamine => UDP-N-acetyl-2-amino-2-deoxy-D-glucuronate. UDP-N-acetyl-alpha-D-glucosamine + 2 NAD+ + H2O <=> UDP-N-acetyl-2-amino-2-deoxy-D-glucuronate + 2 NADH + 2 H+ (R00421, EC 1.1.1.136). Catalysed by UDP-N-acetyl-D-glucosamine dehydrogenase: HB779_01235.
  UDP-2-acetamido-2-deoxy-alpha-D-ribo-hex-3-uluronate => UDP-2-acetamido-3-amino-2,3-dideoxy-alpha-D-glucuronate. UDP-2-acetamido-2-deoxy-alpha-D-ribo-hex-3-uluronate + L-Glutamate <=> UDP-2-acetamido-3-amino-2,3-dideoxy-alpha-D-glucuronate + 2-Oxoglutarate (R10141, EC 2.6.1.98). Catalysed by UDP-2-acetamido-2-deoxy-ribo-hexuluronate aminotransferase: HB779_19845.
  D-Mannose 6-phosphate <=> D-Mannose 1-phosphate (R01818, EC 5.4.2.8). Catalysed by phosphomannomutase: HB779_09075.
  N-Acetyl-D-glucosamine => N-Acetyl-D-glucosamine 6-phosphate. ATP + N-Acetyl-D-glucosamine <=> ADP + N-Acetyl-D-glucosamine 6-phosphate (R01201, EC 2.7.1.59). Catalysed by N-acetylglucosamine kinase: HB779_17915.
  UDP-glucose <=> UDP-alpha-D-galactose (R00291, EC 5.1.3.2). Catalysed by UDP-glucose 4-epimerase: galE (HB779_08175), galE (HB779_22260).
  alpha-D-Glucose 6-phosphate <=> D-Fructose 6-phosphate (R13199, EC 5.3.1.9). Catalysed by glucose-6-phosphate isomerase: pgi (HB779_05235).
  N-Acetyl-D-glucosamine => N-Acetyl-alpha-D-glucosamine 1-phosphate. N-Acetyl-D-glucosamine + ATP <=> N-Acetyl-alpha-D-glucosamine 1-phosphate + ADP (R08968, EC 2.7.1.162, 2.7.1.-). Catalysed by N-acetylmuramate 1-kinase: tsaE.
  D-Fructose => D-Fructose 6-phosphate. ATP + D-Fructose <=> ADP + D-Fructose 6-phosphate (R00760, EC 2.7.1.4). Catalysed by fructokinase: HB779_23800.

[Modules complete in this genome]
  UDP-Glc biosynthesis, Glc => UDP-Glc (M00549)
  dTDP-L-Rha biosynthesis, Glc-1P => dTDP-L-Rha (M00793)
  UDP-GlcNAc biosynthesis, prokaryotes, Fru-6P => UDP-GlcNAc (M00909)
  UDP-MurNAc biosynthesis, Fru-6P => UDP-MurNAc (M00995)
  UDP-GlcA/GalA biosynthesis, UDP-Glc => UDP-GlcA => UDP-GalA (M00999)
